Glycosphingolipid biosynthesis - ganglio series in Streptococcus pneumoniae gamPNI0373
Subsystem of Path2Models BMID000000142293, a genome-scale metabolic model of Streptococcus pneumoniae gamPNI0373. It holds 2 reactions and 1 gene.
The model assigns no subsystems; reactions are grouped by the KEGG pathway of their KEGG reaction, so a group may be only a fragment of its pathway. Arrows are two-way because the pipeline did not curate directions.

reaction | equation | compartment | EC | gene rule | PMID
MNXR56880_i: (N-Acetylneuraminyl)-galactosylglucosylceramide N-acetylgalactosaminyltransferase | H(+) + UDP + beta-D-GalNAc-(1->4)-[alpha-Neu5Ac-(2->3)]-beta-D-Gal-(1->4)-beta-D-Glc-(1<->1')-Cer <=> UDP-N-acetyl-alpha-D-galactosamine + alpha-N-acetylneuraminyl-(2->3)-alpha-D-galactosyl-(1->4)-beta-D-glucosyl-(1<->1)-ceramide | intracellular | 2.4.1.165, 2.4.1.92 | HMPREF1038_00122 | -
MNXR59672_i: N-Acetyl-D-galactosaminyl-(N-acetylneuraminyl)-D-galactosyl-D- glucosylceramide N-acetylhexosaminohydrolase | H2O + beta-D-GalNAc-(1->4)-[alpha-Neu5Ac-(2->3)]-beta-D-Gal-(1->4)-beta-D-Glc-(1<->1')-Cer <=> N-acetyl-D-galactosamine + alpha-N-acetylneuraminyl-(2->3)-alpha-D-galactosyl-(1->4)-beta-D-glucosyl-(1<->1)-ceramide | intracellular | 3.2.1.52 | HMPREF1038_00122 | -